A KEGG organism pathway
Organism: Hydrogenophaga sp. PBC (Prokaryotes > Bacteria > Betaproteobacteria > Hydrogenophaga)
Genes are placed on KEGG's reference pathway by orthology. The organism may not use every step.

## Interactions and regulation (reference wiring, genes placed by orthology)
Q5W_01550 [cheA] activates Q5W_01555 [cheY]/Q5W_01730 [cheY]/Q5W_14370 [cheY] and Q5W_01535 [cheB] by phosphorylation.
Q5W_01535 [cheB] activates and inhibits Q5W_17835 [mcp] group (Q5W_17835 [mcp], Q5W_18030 [mcp], Q5W_23185 [mcp], Q5W_23180 [mcp], Q5W_19435 [mcp], Q5W_23170 [mcp], Q5W_23175 [mcp]) and Q5W_05925 [aer] by demethylation.
Q5W_05925 [aer] activates the complex of Q5W_23165 [cheW] + Q5W_01550 [cheA].
Q5W_17835 [mcp] group activates the complex of Q5W_23165 [cheW] + Q5W_01550 [cheA].
Q5W_01555 [cheY]/Q5W_01730 [cheY]/Q5W_14370 [cheY] acts indirectly on the complex of Q5W_01620 [fliN]/Q5W_17805 [fliN] + Q5W_01625 [fliM]/Q5W_17800 [fliM] + Q5W_01655 [fliG]/Q5W_17985 [fliG].
The complex of Q5W_01620 [fliN]/Q5W_17805 [fliN] + Q5W_01625 [fliM]/Q5W_17800 [fliM] + Q5W_01655 [fliG]/Q5W_17985 [fliG] acts indirectly on the complex of Q5W_01720 [motA]/Q5W_17935 [motA] + Q5W_17930 [motB].
Q5W_01540 [cheD] activates Q5W_17835 [mcp] group and Q5W_05925 [aer].
Q5W_01545 [cheR] activates and inhibits Q5W_17835 [mcp] group and Q5W_05925 [aer] by methylation.
Q5W_01735 [cheZ] inhibits Q5W_01555 [cheY]/Q5W_01730 [cheY]/Q5W_14370 [cheY] by dephosphorylation.
Q5W_01620 [fliN]/Q5W_17805 [fliN] inhibits Q5W_01555 [cheY]/Q5W_01730 [cheY]/Q5W_14370 [cheY] by dephosphorylation.
D-Ribose activates Q5W_19820 [rbsB]/Q5W_18075 [rbsB]/Q5W_20240 [rbsB].

## Genes
Q5W_17835: hypothetical protein [K03406]
Q5W_18030: hypothetical protein [K03406]
Q5W_23185: chemotaxis protein [K03406]
Q5W_23180: chemotaxis protein [K03406]
Q5W_19435: hypothetical protein [K03406]
Q5W_23170: chemotaxis protein [K03406]
Q5W_23175: hypothetical protein [K03406]
Q5W_05925: chemotaxis protein [K03776]
Q5W_19820: LacI family transcriptional regulator [K10439]
Q5W_18075: ABC transporter substrate-binding protein [K10439]
Q5W_20240: ABC transporter substrate-binding protein [K10439]
Q5W_01550: chemotaxis protein CheA [K03407; EC 2.7.13.3]
Q5W_23165: chemotaxis protein CheW [K03408]
Q5W_01555: Fis family transcriptional regulator [K03413]
Q5W_01730: two-component system response regulator [K03413]
Q5W_14370: hypothetical protein [K03413]
Q5W_01735: chemotaxis protein CheZ [K03414]
Q5W_01535: chemotaxis response regulator protein-glutamate methylesterase [K03412; EC 3.1.1.61, 3.5.1.44]
Q5W_01540: chemotaxis protein CheD [K03411; EC 3.5.1.44]
Q5W_01545: chemotaxis protein CheR [K00575; EC 2.1.1.80]
Q5W_01655: flagellar motor switch protein FliG [K02410]
Q5W_17985: flagellar motor switch protein FliG [K02410]
Q5W_01625: flagellar motor switch protein FliM [K02416]
Q5W_17800: hypothetical protein [K02416]
Q5W_01620: flagellar motor switch protein FliN [K02417]
Q5W_17805: flagellar motor switch protein FliN [K02417]
Q5W_01720: flagellar motor stator protein MotA [K02556]
Q5W_17935: flagellar motor stator protein MotA [K02556]
Q5W_17930: hypothetical protein [K02557]

Name of this pathway: Bacterial chemotaxis - Hydrogenophaga sp. PBC
KEGG pathway hyb02030
Class: Cellular Processes > Cell motility
